Organism: Homo sapiens
Category: Metabolic

Summary
A triglyceride (TG, triacylglycerol, TAG, or triacylglyceride) is an ester derived from glycerol and three fatty acids. Triglycerides are the main constituents of body fat in humans and other animals, as well as vegetable fat. They are also present in the blood to enable the bidirectional transference of adipose fat and blood glucose from the liver, and are a major component of human skin oils. (Wikipedia) De novo biosynthesis of triglycerides is also known as the phosphatidic acid pathway, and it is mainly associated with the liver and adipose tissue. All membrane-localized enzymes are coloured dark green in the image. First, dihydroxyacetone phosphate (or glycerone phosphate) from glycolysis is used by the cytosolic enzyme glycerol-3-phosphate dehydrogenase [NAD(+)] to synthesize sn-glycerol 3-phosphate. Second, the mitochondrial outer membrane enzyme glycerol-3-phosphate acyltransferase esterifies an acyl-group to the sn-1 position of sn-glycerol 3-phosphate to form 1-acyl-sn-glycerol 3-phosphate (lysophosphatidic acid or LPA). The next three steps are localized to the endoplasmic reticulum membrane. The enzyme 1-acyl-sn-glycerol-3-phosphate acyltransferase converts LPA into phosphatidic acid (1,2-diacyl-sn-glycerol 3-phosphate) by esterifying an acyl-group to the sn-2 position of the glycerol backbone. Next, magnesium-dependent phosphatidate phosphatase catalyzes the conversion of phosphatidic acid into diacylglycerol. Last, the enzyme diacylglycerol O-acyltransferase synthesizes triacylglycerol from diacylglycerol and a fatty acyl-CoA.

Steps
1. NADH + Dihydroxyacetone phosphate + Hydrogen Ion => NAD + Glycerol 3-phosphate; catalyst: Glycerol-3-phosphate dehydrogenase [NAD(+)], cytoplasmic (GPD1)
2. Isoheneicosanoyl-CoA + Glycerol 3-phosphate => Coenzyme A + LPA(i-21:0/0:0); catalyst: Glycerol-3-phosphate acyltransferase 1, mitochondrial (GPAM)
3. Anteisotridecanoyl-CoA + LPA(i-21:0/0:0) => Coenzyme A + PA(i-21:0/a-13:0); catalyst: 1-acyl-sn-glycerol-3-phosphate acyltransferase alpha (AGPAT1)
4. Water + PA(i-21:0/a-13:0) => DG(i-21:0/a-13:0/0:0) + Phosphate; catalyst: Phosphatidate phosphatase LPIN1 (LPIN1)
5. DG(i-21:0/a-13:0/0:0) + Isohexadecanoyl-CoA => Coenzyme A + TG(i-21:0/a-13:0/i-16:0); catalyst: Diacylglycerol O-acyltransferase 1 (DGAT1)

Linked pathways
Glycolysis via Dihydroxyacetone phosphate

Proteins
Glycerol-3-phosphate acyltransferase 1, mitochondrial (GPAM, Q9HCL2); Glycerol-3-phosphate dehydrogenase [NAD(+)], cytoplasmic (GPD1, P21695); 1-acyl-sn-glycerol-3-phosphate acyltransferase alpha (AGPAT1, Q99943); Diacylglycerol O-acyltransferase 1 (DGAT1, O75907); Phosphatidate phosphatase LPIN1 (LPIN1, Q14693)

Metabolites
Anteisotridecanoyl-CoA; Coenzyme A; DG(i-21:0/a-13:0/0:0); Dihydroxyacetone phosphate; Glycerol 3-phosphate; Hydrogen Ion; Isoheneicosanoyl-CoA; Isohexadecanoyl-CoA; LPA(i-21:0/0:0); NAD; NADH; PA(i-21:0/a-13:0); Phosphate; TG(i-21:0/a-13:0/i-16:0); Water

References
PMID 18238778, PMID 21873652, PMID 16214399, PMID 8944226, PMID 24549054, PMID 7772607, PMID 14702039, PMID 17974005

Pathway: De Novo Triacylglycerol Biosynthesis TG(i-21:0/a-13:0/i-16:0) (SMP0041107, PW042011)